One subsystem of mbry_add_from_modelseed_222 (xinlia/BuildGEM), a genome-scale metabolic model of Methylocystis bryophila: 14 reactions.
The model file names no subsystems; reactions are grouped by the subsystem or pathway that their identifiers have in BiGG, VMH, KEGG or MetaCyc, so a group may be only a fragment of its pathway.

1. butanoyl-CoA:acetyl-CoA C-butanoyltransferase, EC 2.3.1.16, 2.3.1.9
   Butyryl-CoA + Acetyl-CoA <=> 3-Oxohexanoyl-CoA + CoA  (cytosol)

2. (S)-Hydroxyhexanoyl-CoA:NAD+ oxidoreductase, EC 1.1.1.211, 1.1.1.35
   (S)-Hydroxyhexanoyl-CoA + NAD <=> NADH + H+ + 3-Oxohexanoyl-CoA  (cytosol)

3. (S)-Hydroxyhexanoyl-CoA hydro-lyase, EC 4.2.1.-, 4.2.1.17, 4.2.1.74
   (S)-Hydroxyhexanoyl-CoA <=> (2E)-Hexenoyl-CoA + H2O  (cytosol)

4. (S)-Hydroxyoctanoyl-CoA:NAD+ oxidoreductase, EC 1.1.1.211, 1.1.1.35
   (S)-Hydroxyoctanoyl-CoA + NAD <=> 3-Oxooctanoyl-CoA + NADH + H+  (cytosol)

5. (S)-Hydroxyoctanoyl-CoA hydro-lyase, EC 4.2.1.17, 4.2.1.74
   (S)-Hydroxyoctanoyl-CoA <=> (2E)-Octenoyl-CoA + H2O  (cytosol)

6. (S)-Hydroxydecanoyl-CoA:NAD+ oxidoreductase, EC 1.1.1.211, 1.1.1.35
   (S)-Hydroxydecanoyl-CoA + NAD <=> 3-Oxodecanoyl-CoA + NADH + H+  (cytosol)

7. (S)-Hydroxydecanoyl-CoA hydro-lyase, EC 4.2.1.17, 4.2.1.74
   (S)-Hydroxydecanoyl-CoA <=> (2E)-Decenoyl-CoA + H2O  (cytosol)

8. (S)-3-Hydroxydodecanoyl-CoA:NAD+ oxidoreductase, EC 1.1.1.211, 1.1.1.35
   (S)-3-Hydroxydodecanoyl-CoA + NAD <=> 3-Oxododecanoyl-CoA + NADH + H+  (cytosol)

9. (S)-3-Hydroxydodecanoyl-CoA hydro-lyase, EC 4.2.1.17, 4.2.1.74
   (S)-3-Hydroxydodecanoyl-CoA <=> (2E)-Dodecenoyl-CoA + H2O  (cytosol)

10. (S)-3-Hydroxytetradecanoyl-CoA hydro-lyase, EC 4.2.1.17, 4.2.1.74
   (S)-3-Hydroxytetradecanoyl-CoA <=> (2E)-Tetradecenoyl-CoA + H2O  (cytosol)

11. (S)-3-Hydroxytetradecanoyl-CoA:NAD+ oxidoreductase, EC 1.1.1.211, 1.1.1.35
   NAD + (S)-3-Hydroxytetradecanoyl-CoA <=> 3-Oxotetradecanoyl-CoA + NADH + H+  (cytosol)

12. (S)-3-Hydroxyhexadecanoyl-CoA:NAD+ oxidoreductase, EC 1.1.1.211, 1.1.1.35
   (S)-3-Hydroxyhexadecanoyl-CoA + NAD <=> 3-Oxopalmitoyl-CoA + NADH + H+  (cytosol)

13. (S)-3-Hydroxyhexadecanoyl-CoA hydro-lyase, EC 4.2.1.17, 4.2.1.74
   (S)-3-Hydroxyhexadecanoyl-CoA <=> (2E)-Hexadecenoyl-CoA + H2O  (cytosol)

14. Palmitoyl-CoA hydrolase, EC 3.1.2.2, 3.1.2.22
   H2O + Palmitoyl-CoA => CoA + H+ + Palmitate  (cytosol)

Subsystem: Fatty acid elongation